# Metabolic pathways - Quillaja saponaria (soapbark tree) (part 5 of 14)
KEGG pathway qsa01100
Organism: Quillaja saponaria (soapbark tree) (Eukaryotes > Plants > Eudicots > Quillaja family)
Projected from a reference pathway through KEGG orthologs, so not all of it need apply to this organism.

## Flavanone biosynthesis, phenylalanine => naringenin (module M00137, complete in this genome)
Step 1: L-Phenylalanine <=> trans-Cinnamate. Reaction R00697 (O6P43_002699, O6P43_002701, O6P43_005025, O6P43_006656, O6P43_008636, O6P43_010286, O6P43_022448, O6P43_022449, O6P43_022450, O6P43_022453, O6P43_022454, O6P43_022455, O6P43_022456, O6P43_023692, O6P43_028391), as in step 1 of module M00039.
Step 2: trans-Cinnamate <=> 4-Coumarate. Reaction R02253 (O6P43_003884, O6P43_007804, O6P43_020454, O6P43_020455), as in step 2 of module M00039.
Step 3: 4-Coumarate <=> p-Coumaroyl-CoA. Reaction R01616 (O6P43_000369, O6P43_001775, O6P43_001777, O6P43_002872, O6P43_006628, O6P43_008832, O6P43_017902, O6P43_022302, O6P43_022573, O6P43_025089, O6P43_027979, O6P43_028419, O6P43_030162, O6P43_030573, O6P43_030605, O6P43_030746, O6P43_032237, O6P43_032239, O6P43_033389, O6P43_033391), as in step 4 of module M00039.
Step 4: p-Coumaroyl-CoA <=> Naringenin chalcone. p-Coumaroyl-CoA + 3 Malonyl-CoA <=> Naringenin chalcone + 4 CoA + 3 CO2 (R01613, EC 2.3.1.74). Catalysed by chalcone synthase: O6P43_003048, O6P43_006109, O6P43_009766, O6P43_015114, O6P43_015115, O6P43_015169, O6P43_015174, O6P43_019799, O6P43_022141.
Step 5: Naringenin chalcone <=> Naringenin. Naringenin <=> Naringenin chalcone (R02446, EC 5.5.1.6). Catalysed by chalcone isomerase: O6P43_005737, O6P43_009389, O6P43_014843, O6P43_020102.

## Tyrosine degradation, tyrosine => homogentisate (module M00044, complete in this genome)
Step 1: L-Tyrosine <=> 3-(4-Hydroxyphenyl)pyruvate. L-Tyrosine + 2-Oxoglutarate <=> 3-(4-Hydroxyphenyl)pyruvate + L-Glutamate (R00734, EC 2.6.1.1, 2.6.1.5, 2.6.1.9). Catalysed by aspartate aminotransferase, chloroplastic: O6P43_019254; tyrosine aminotransferase: O6P43_000995, O6P43_000996, O6P43_028834, O6P43_029136; histidinol-phosphate aminotransferase: O6P43_004094, O6P43_008009; aspartate aminotransferase, cytoplasmic: O6P43_015526, O6P43_015527, O6P43_019293; aspartate aminotransferase, mitochondrial: O6P43_000833; bifunctional aspartate aminotransferase and glutamate/aspartate-prephenate aminotransferase: O6P43_023239, O6P43_030440.
Step 2: 3-(4-Hydroxyphenyl)pyruvate <=> Homogentisate. 3-(4-Hydroxyphenyl)pyruvate + Oxygen <=> Homogentisate + CO2 (R02521, EC 1.13.11.27). Catalysed by 4-hydroxyphenylpyruvate dioxygenase: O6P43_014765, O6P43_021059.
Step 3: Homogentisate <=> 4-Maleylacetoacetate. Homogentisate + Oxygen <=> 4-Maleylacetoacetate (R02519, EC 1.13.11.5). Catalysed by homogentisate 1,2-dioxygenase: O6P43_029152.
Step 4: 4-Maleylacetoacetate <=> 4-Fumarylacetoacetate (R03181, EC 5.2.1.2). Catalysed by maleylacetoacetate isomerase: O6P43_012094, O6P43_012096, O6P43_017475, O6P43_034475, O6P43_034477.
Step 5: 4-Fumarylacetoacetate <=> Acetoacetate + Fumarate. Acetoacetate + Fumarate <=> 4-Fumarylacetoacetate + H2O (R01364, EC 3.7.1.2). Catalysed by fumarylacetoacetase: O6P43_011993.

## NAD biosynthesis, aspartate => quinolinate => NAD (module M00115, complete in this genome)
Step 1: L-Aspartate <=> Iminoaspartate. L-Aspartate + Oxygen <=> Iminoaspartate + Hydrogen peroxide (R00481, EC 1.4.3.16). Catalysed by L-aspartate oxidase: O6P43_004619.
Step 2: Iminoaspartate <=> Quinolinate. Quinolinate + 2 H2O + Orthophosphate <=> Iminoaspartate + Glycerone phosphate (R04292, EC 2.5.1.72). Catalysed by quinolinate synthase: O6P43_022643.
Step 3: Quinolinate <=> Nicotinate D-ribonucleotide. Nicotinate D-ribonucleotide + Diphosphate + CO2 <=> Quinolinate + 5-Phospho-alpha-D-ribose 1-diphosphate (R03348, EC 2.4.2.19). Catalysed by nicotinate-nucleotide pyrophosphorylase (carboxylating): O6P43_025820.
Step 4: Nicotinate D-ribonucleotide <=> Deamino-NAD+. ATP + Nicotinate D-ribonucleotide <=> Diphosphate + Deamino-NAD+ (R03005, EC 2.7.7.1, 2.7.7.18). Catalysed by nicotinamide mononucleotide adenylyltransferase: O6P43_013543, O6P43_021311.
Step 5: Deamino-NAD+ <=> NAD+. ATP + Deamino-NAD+ + L-Glutamine + H2O <=> AMP + Diphosphate + NAD+ + L-Glutamate (R00257, EC 6.3.5.1). Catalysed by NAD+ synthase (glutamine-hydrolysing): O6P43_024073.

## Coenzyme A biosynthesis, pantothenate => CoA (module M00120, complete in this genome)
Step 1: Pantothenate <=> D-4'-Phosphopantothenate. ATP + Pantothenate <=> ADP + D-4'-Phosphopantothenate (R03018, EC 2.7.1.33). Catalysed by type II pantothenate kinase: O6P43_025289, O6P43_033170.
Step 2: D-4'-Phosphopantothenate <=> (R)-4'-Phosphopantothenoyl-L-cysteine. ATP + D-4'-Phosphopantothenate + L-Cysteine <=> AMP + Diphosphate + (R)-4'-Phosphopantothenoyl-L-cysteine (R04230, EC 6.3.2.51). Catalysed by phosphopantothenate---cysteine ligase (ATP): O6P43_015253, O6P43_019695.
Step 3: (R)-4'-Phosphopantothenoyl-L-cysteine <=> Pantetheine 4'-phosphate. (R)-4'-Phosphopantothenoyl-L-cysteine <=> Pantetheine 4'-phosphate + CO2 (R03269, EC 4.1.1.36). Catalysed by phosphopantothenoylcysteine decarboxylase: O6P43_015787, O6P43_015788, O6P43_019198, O6P43_030780.
Step 4: Pantetheine 4'-phosphate <=> Dephospho-CoA. ATP + Pantetheine 4'-phosphate <=> Diphosphate + Dephospho-CoA (R03035, EC 2.7.7.3). Catalysed by pantetheine-phosphate adenylyltransferase: O6P43_024779, O6P43_033689.
Step 5: Dephospho-CoA <=> CoA. ATP + Dephospho-CoA <=> ADP + CoA (R00130, EC 2.7.1.24). Catalysed by dephospho-CoA kinase: O6P43_007150, O6P43_010750.

## Biotin biosynthesis, pimeloyl-ACP/CoA => biotin (module M00123, complete in this genome)
Step 1: Pimeloyl-[acyl-carrier protein] <=> 8-Amino-7-oxononanoate. Pimeloyl-[acyl-carrier protein] + L-Alanine <=> 8-Amino-7-oxononanoate + Acyl-carrier protein + CO2 (R10124, EC 2.3.1.47). Catalysed by 8-amino-7-oxononanoate synthase: O6P43_029827.
Step 2: New starting compound: Pimeloyl-CoA <=> 8-Amino-7-oxononanoate. Pimeloyl-CoA + L-Alanine <=> 8-Amino-7-oxononanoate + CoA + CO2 (R03210, EC 2.3.1.47). Catalysed by 8-amino-7-oxononanoate synthase: O6P43_029827.
Step 3: 8-Amino-7-oxononanoate <=> 7,8-Diaminononanoate. S-Adenosyl-L-methionine + 8-Amino-7-oxononanoate <=> S-Adenosyl-4-methylthio-2-oxobutanoate + 7,8-Diaminononanoate (R03231, EC 2.6.1.62). Catalysed by bifunctional dethiobiotin synthetase / spermidine---8-amino-7-oxononanoate transaminase: O6P43_002883.
Step 4: 7,8-Diaminononanoate <=> Dethiobiotin. ATP + 7,8-Diaminononanoate + CO2 <=> ADP + Orthophosphate + Dethiobiotin (R03182, EC 6.3.3.3). Catalysed by bifunctional dethiobiotin synthetase / spermidine---8-amino-7-oxononanoate transaminase: O6P43_002883.
Step 5: Dethiobiotin <=> Biotin. Dethiobiotin + Sulfur donor + 2 S-Adenosyl-L-methionine + 2 e- + 2 H+ <=> Biotin + 2 L-Methionine + 2 5'-Deoxyadenosine (R01078, EC 2.8.1.6). Catalysed by biotin synthase: O6P43_020263.

## N-glycan precursor trimming (module M00073, complete in this genome)
Step 1: (Glc)3 (GlcNAc)2 (Man)9 (Asn)1 <=> (Glc)2 (GlcNAc)2 (Man)9 (Asn)1. H2O + G00009 <=> beta-D-Glucose + G00171 (R05979, EC 3.2.1.106). Catalysed by mannosyl-oligosaccharide glucosidase: O6P43_016954, O6P43_023873.
Step 2: (Glc)2 (GlcNAc)2 (Man)9 (Asn)1 <=> (Glc)1 (GlcNAc)2 (Man)9 (Asn)1. H2O + G00171 <=> D-Glucose + G00010 (R05980, EC 3.2.1.207). Catalysed by mannosyl-oligosaccharide alpha-1,3-glucosidase: O6P43_023407, O6P43_030243.
Step 3: (Glc)1 (GlcNAc)2 (Man)9 (Asn)1 <=> (GlcNAc)2 (Man)9 (Asn)1. H2O + G00010 <=> D-Glucose + G00011 (R05981, EC 3.2.1.207). Catalysed by mannosyl-oligosaccharide alpha-1,3-glucosidase: O6P43_023407, O6P43_030243.
Step 4: (GlcNAc)2 (Man)9 (Asn)1 <=> (GlcNAc)2 (Man)8 (Asn)1. H2O + G00011 <=> D-Mannose + G10694 (R06722, EC 3.2.1.209). Catalysed by endoplasmic reticulum Man9GlcNAc2 1,2-alpha-mannosidase: O6P43_012964.
Step 5: (GlcNAc)2 (Man)8 (Asn)1 <=> (GlcNAc)2 (Man)5 (Asn)1. G10694 + 3 H2O <=> G00012 + 3 D-Mannose (R12479, EC 3.2.1.113). Catalysed by mannosyl-oligosaccharide alpha-1,2-mannosidase: O6P43_017875, O6P43_022375, O6P43_028004.

## Glycogen biosynthesis, glucose-1P => glycogen/starch (module M00854, complete in this genome)
Step 1: D-Glucose 1-phosphate <=> UDP-glucose. UTP + D-Glucose 1-phosphate <=> Diphosphate + UDP-glucose (R00289, EC 2.7.7.64, 2.7.7.9). Catalysed by UTP--glucose-1-phosphate uridylyltransferase: O6P43_014235, O6P43_017113, O6P43_020537; UDP-sugar pyrophosphorylase: O6P43_015120, O6P43_019795; UTP---glucose-1-phosphate uridylyltransferase: O6P43_020177.
Step 2: UDP-glucose <=> Amylose. UDP-glucose + Amylose <=> UDP + Amylose (R00292, EC 2.4.1.242). Catalysed by granule-bound starch synthase: O6P43_018523, O6P43_030349.
Step 3: From the substrate of step 1: D-Glucose 1-phosphate <=> ADP-glucose. ATP + D-Glucose 1-phosphate <=> Diphosphate + ADP-glucose (R00948, EC 2.7.7.27). Catalysed by glucose-1-phosphate adenylyltransferase: O6P43_003411, O6P43_010951, O6P43_011583, O6P43_014427, O6P43_016197, O6P43_018598, O6P43_020693, O6P43_021604.
Step 4: ADP-glucose <=> Amylose. ADP-glucose + Amylose <=> ADP + Amylose (R02421, EC 2.4.1.21, 2.4.1.242). Catalysed by starch synthase: O6P43_004479, O6P43_009093, O6P43_011921, O6P43_012918, O6P43_014995, O6P43_019944, O6P43_025167; granule-bound starch synthase: O6P43_018523, O6P43_030349.
Step 5: Amylose <=> Starch (R02110, EC 2.4.1.18). Catalysed by 1,4-alpha-glucan branching enzyme: O6P43_005905, O6P43_009533, O6P43_013676, O6P43_016359.

## Molybdenum cofactor biosynthesis, GTP => molybdenum cofactor (module M00880, complete in this genome)
Step 1: GTP <=> (8S)-3',8-Cyclo-7,8-dihydroguanosine 5'-triphosphate. GTP + S-Adenosyl-L-methionine + Reduced acceptor <=> (8S)-3',8-Cyclo-7,8-dihydroguanosine 5'-triphosphate + 5'-Deoxyadenosine + L-Methionine + Acceptor (R09394, EC 4.1.99.22). Catalysed by GTP 3',8-cyclase: O6P43_001295.
Step 2: (8S)-3',8-Cyclo-7,8-dihydroguanosine 5'-triphosphate <=> Precursor Z. (8S)-3',8-Cyclo-7,8-dihydroguanosine 5'-triphosphate + H2O <=> Precursor Z + Diphosphate (R11372, EC 4.6.1.17). Catalysed by cyclic pyranopterin monophosphate synthase: O6P43_026123.
Step 3: Precursor Z <=> Molybdopterin. Precursor Z + 2 Thiocarboxy-[sulfur-carrier protein] <=> Molybdopterin + 2 Sulfur-carrier protein (R09395, EC 2.8.1.12). Catalysed by molybdopterin synthase catalytic subunit: O6P43_014682, O6P43_020934.
Step 4: Molybdopterin <=> Adenylated molybdopterin. ATP + Molybdopterin <=> Diphosphate + Adenylated molybdopterin (R09726, EC 2.7.7.75). Catalysed by gephyrin: O6P43_020834.
Step 5: Adenylated molybdopterin <=> Molybdoenzyme molybdenum cofactor. Adenylated molybdopterin + Molybdate <=> Molybdoenzyme molybdenum cofactor + AMP + H2O (R09735, EC 2.10.1.1). Catalysed by gephyrin: O6P43_020834.

## Adenine ribonucleotide biosynthesis, IMP => ADP,ATP (module M00049, complete in this genome)
Step 1: IMP <=> N6-(1,2-Dicarboxyethyl)-AMP. GTP + IMP + L-Aspartate <=> GDP + Orthophosphate + N6-(1,2-Dicarboxyethyl)-AMP (R01135, EC 6.3.4.4). Catalysed by adenylosuccinate synthase: O6P43_026764.
Step 2: N6-(1,2-Dicarboxyethyl)-AMP <=> AMP. N6-(1,2-Dicarboxyethyl)-AMP <=> Fumarate + AMP (R01083, EC 4.3.2.2). Catalysed by adenylosuccinate lyase: O6P43_001198.
Step 3: AMP <=> ADP. ATP + AMP <=> 2 ADP (R00127, EC 2.7.4.3). Catalysed by adenylate kinase: O6P43_004798, O6P43_006719, O6P43_008823, O6P43_010346, O6P43_017647, O6P43_022571, O6P43_023992, O6P43_027252, O6P43_030745, O6P43_034464; adenylate kinase: O6P43_014617, O6P43_020874.
Step 4: ADP <=> ATP. ATP + NDP <=> ADP + Nucleoside triphosphate (R00331, EC 2.7.4.6). Catalysed by nucleoside-diphosphate kinase: O6P43_001548, O6P43_017217, O6P43_022587, O6P43_024046, O6P43_030769, O6P43_034346.

## Abscisic acid biosynthesis, plants, 9'-cis-neoxanthin/9-cis-violaxanthin => abscisic acid (module M00372, complete in this genome)
Step 1: 9'-cis-Neoxanthin <=> Xanthoxin. 9'-cis-Neoxanthin + Oxygen <=> Xanthoxin + C25-Allenic-apo-aldehyde (R06952, EC 1.13.11.51). Catalysed by 9-cis-epoxycarotenoid dioxygenase: O6P43_001154, O6P43_012982, O6P43_022138, O6P43_029292, O6P43_032134, O6P43_033470, O6P43_033471.
Step 2: New starting compound: 9-cis-Violaxanthin <=> Xanthoxin. 9-cis-Violaxanthin + Oxygen <=> Xanthoxin + C25-Epoxy-apo-aldehyde (R06953, EC 1.13.11.51). Catalysed by 9-cis-epoxycarotenoid dioxygenase: O6P43_001154, O6P43_012982, O6P43_022138, O6P43_029292, O6P43_032134, O6P43_033470, O6P43_033471.
Step 3: Xanthoxin <=> Abscisic aldehyde. Xanthoxin + NAD+ <=> Abscisic aldehyde + NADH + H+ (R06954, EC 1.1.1.288). Catalysed by xanthoxin dehydrogenase: O6P43_029656.
Step 4: Abscisic aldehyde <=> Abscisate. Abscisic aldehyde + H2O + Oxygen <=> Abscisate + Hydrogen peroxide (R06957, EC 1.2.3.14). Catalysed by abscisic-aldehyde oxidase: O6P43_014582, O6P43_014584, O6P43_020822, O6P43_020823, O6P43_020824, O6P43_020825.

## Sphingosine biosynthesis (module M00099, complete in this genome)
Step 1: Palmitoyl-CoA <=> 3-Dehydrosphinganine. Palmitoyl-CoA + L-Serine <=> 3-Dehydrosphinganine + CoA + CO2 (R01281, EC 2.3.1.50). Catalysed by serine palmitoyltransferase: O6P43_030163, O6P43_030677.
Step 2: 3-Dehydrosphinganine <=> Sphinganine. Sphinganine + NADP+ <=> 3-Dehydrosphinganine + NADPH + H+ (R02978, EC 1.1.1.102). Catalysed by 3-dehydrosphinganine reductase: O6P43_003416, O6P43_021608.
Step 3: Sphinganine <=> Dihydroceramide. Reaction R06517. No gene is listed for this step.
Step 4: Dihydroceramide <=> N-Acylsphingosine. Dihydroceramide + 2 Ferrocytochrome b5 + Oxygen + 2 H+ <=> N-Acylsphingosine + 2 Ferricytochrome b5 + 2 H2O (R06519, EC 1.14.19.17). Catalysed by sphingolipid 4-desaturase/C4-monooxygenase: O6P43_012631, O6P43_031826.
Step 5: N-Acylsphingosine <=> Sphingosine. N-Acylsphingosine + H2O <=> Fatty acid + Sphingosine (R01494, EC 3.5.1.23). Catalysed by neutral ceramidase: O6P43_016667, O6P43_018746, O6P43_020282.

## C4-dicarboxylic acid cycle, NADP - malic enzyme type (module M00172, complete in this genome)
Step 1: Phosphoenolpyruvate <=> Oxaloacetate. Reaction R00345 (O6P43_000822, O6P43_001035, O6P43_025653, O6P43_028914, O6P43_029178, O6P43_032811), as in step 1 of module M00171.
Step 2: Oxaloacetate <=> (S)-Malate. (S)-Malate + NADP+ <=> Oxaloacetate + NADPH + H+ (R00343, EC 1.1.1.82). Catalysed by malate dehydrogenase (NADP+): O6P43_004974, O6P43_008639.
Step 3: (S)-Malate <=> Pyruvate + CO2. (S)-Malate + NADP+ <=> Pyruvate + CO2 + NADPH + H+ (R00216, EC 1.1.1.40). Catalysed by malate dehydrogenase (oxaloacetate-decarboxylating)(NADP+): O6P43_007872, O6P43_015479, O6P43_018212, O6P43_027718.
Step 4: Pyruvate <=> Phosphoenolpyruvate. Reaction R00206 (O6P43_021668), as in step 8 of module M00171.

## Glycine cleavage system (module M00621, complete in this genome)
Step 1: Glycine + Lipoylprotein <=> [Protein]-S8-aminomethyldihydrolipoyllysine + CO2 (R03425, EC 1.4.4.2). Catalysed by glycine cleavage system P protein (glycine dehydrogenase): O6P43_015905, O6P43_019093.
Step 2: [Protein]-S8-aminomethyldihydrolipoyllysine + Tetrahydrofolate <=> Dihydrolipoylprotein + 5,10-Methylenetetrahydrofolate + Ammonia (R04125, EC 2.1.2.10). Catalysed by glycine cleavage system T protein (aminomethyltransferase): O6P43_006467, O6P43_011937.
Step 3: Dihydrolipoylprotein <=> Lipoylprotein. Dihydrolipoylprotein + NAD+ <=> Lipoylprotein + NADH + H+ (R03815, EC 1.8.1.4). Catalysed by dihydrolipoyl dehydrogenase: O6P43_003631, O6P43_003717, O6P43_021830, O6P43_021907.
Step 4: From the substrate of step 2: Glycine + Tetrahydrofolate <=> Ammonia + 5,10-Methylenetetrahydrofolate. Reaction R01221 (O6P43_015905, O6P43_019093, O6P43_003631, O6P43_003717, O6P43_021830, O6P43_021907, O6P43_006467, O6P43_011937, O6P43_013285, O6P43_024467, O6P43_033986), as in step 10 of module M00532.

## Leucine biosynthesis, 2-oxoisovalerate => 2-oxoisocaproate (module M00432, complete in this genome)
Step 1: 3-Methyl-2-oxobutanoic acid + Acetyl-CoA <=> alpha-Isopropylmalate. alpha-Isopropylmalate + CoA <=> Acetyl-CoA + 3-Methyl-2-oxobutanoic acid + H2O (R01213, EC 2.3.3.13). Catalysed by 2-isopropylmalate synthase: O6P43_002505, O6P43_023688, O6P43_026750, O6P43_026751.
Step 2: alpha-Isopropylmalate => (2R,3S)-3-Isopropylmalate. alpha-Isopropylmalate <=> 2-Isopropylmaleate + H2O (R03968, EC 4.2.1.33). Catalysed by 3-isopropylmalate/(R)-2-methylmalate dehydratase large subunit: O6P43_005917, O6P43_005919; 3-isopropylmalate/(R)-2-methylmalate dehydratase small subunit: O6P43_024361, O6P43_034080. Then: (2R,3S)-3-Isopropylmalate <=> 2-Isopropylmaleate + H2O (R04001, EC 4.2.1.33). Catalysed by 3-isopropylmalate/(R)-2-methylmalate dehydratase large subunit: O6P43_005917, O6P43_005919; 3-isopropylmalate/(R)-2-methylmalate dehydratase small subunit: O6P43_024361, O6P43_034080.
Step 3: (2R,3S)-3-Isopropylmalate <=> 4-Methyl-2-oxopentanoate. (2R,3S)-3-Isopropylmalate + NAD+ <=> (2S)-2-Isopropyl-3-oxosuccinate + NADH + H+ (R04426, EC 1.1.1.85). Catalysed by 3-isopropylmalate dehydrogenase: O6P43_017974, O6P43_027927. Then: 4-Methyl-2-oxopentanoate + CO2 <=> (2S)-2-Isopropyl-3-oxosuccinate (R01652). Non-enzymatic.

## Fatty acid biosynthesis, initiation (module M00082, complete in this genome)
Step 1: Acetyl-CoA <=> Malonyl-CoA. ATP + Acetyl-CoA + HCO3- <=> ADP + Orthophosphate + Malonyl-CoA (R00742, EC 6.4.1.2). Catalysed by acetyl-CoA carboxylase, biotin carboxylase subunit: O6P43_003883; acetyl-CoA carboxylase carboxyl transferase subunit alpha: O6P43_016660, O6P43_017603, O6P43_026413; acetyl-CoA carboxylase carboxyl transferase subunit beta: O6P43_017024, O6P43_035107, O6P43_035190, O6P43_035249, O6P43_035329, O6P43_035731; acetyl-CoA carboxylase biotin carboxyl carrier protein: O6P43_002205, O6P43_004416, O6P43_007771, O6P43_009142, O6P43_011341; acetyl-CoA carboxylase / biotin carboxylase 1: O6P43_015272, O6P43_019678.
Step 2: Malonyl-CoA <=> Malonyl-[acyl-carrier protein]. Malonyl-CoA + Acyl-carrier protein <=> CoA + Malonyl-[acyl-carrier protein] (R01626, EC 2.3.1.39). Catalysed by [acyl-carrier-protein] S-malonyltransferase: O6P43_014105, O6P43_020406.
Step 3: From the substrate of step 1: Acetyl-CoA <=> Acetyl-[acyl-carrier protein]. Reaction R01624. No gene is listed for this step.
Step 4: Acetyl-[acyl-carrier protein] + Malonyl-[acyl-carrier protein] <=> Acetoacetyl-[acp]. Reaction R04355 (O6P43_002630, O6P43_012940, O6P43_020772, O6P43_022519, O6P43_024061, O6P43_032110, O6P43_034360), as in step 1 of module M00083.
  Alternative to steps 3-4: Acetyl-CoA + Malonyl-[acyl-carrier protein] <=> Acetoacetyl-[acp]. Acetyl-CoA + Malonyl-[acyl-carrier protein] <=> Acetoacetyl-[acp] + CoA + CO2 (R10707, EC 2.3.1.180). Catalysed by 3-oxoacyl-[acyl-carrier-protein] synthase III: O6P43_024316, O6P43_034114.

## Triacylglycerol biosynthesis (module M00089, complete in this genome)
Step 1: sn-Glycerol 3-phosphate <=> 1-Acyl-sn-glycerol 3-phosphate. sn-Glycerol 3-phosphate + Acyl-CoA <=> 1-Acyl-sn-glycerol 3-phosphate + CoA (R00851, EC 2.3.1.15). Catalysed by glycerol-3-phosphate O-acyltransferase: O6P43_025110, O6P43_033363; glycerol-3-phosphate O-acyltransferase 3/4: O6P43_002183, O6P43_011395; glycerol-3-phosphate acyltransferase: O6P43_007279, O6P43_014339, O6P43_014794, O6P43_015261, O6P43_016638, O6P43_019688, O6P43_026393, O6P43_027240.
Step 2: 1-Acyl-sn-glycerol 3-phosphate <=> Phosphatidate. Phosphatidate + CoA <=> 1-Acyl-sn-glycerol 3-phosphate + Acyl-CoA (R02241, EC 2.3.1.51). Catalysed by 1-acyl-sn-glycerol-3-phosphate acyltransferase: O6P43_002982; lysocardiolipin and lysophospholipid acyltransferase: O6P43_001929, O6P43_016136, O6P43_018850; lysophospholipid acyltransferase: O6P43_024231, O6P43_034198; lysophosphatidic acid acyltransferase / lysophosphatidylinositol acyltransferase: O6P43_000139, O6P43_006541, O6P43_010163; TAG lipase / steryl ester hydrolase / phospholipase A2 / LPA acyltransferase: O6P43_006440, O6P43_010095.
Step 3: Phosphatidate <=> 1,2-Diacyl-sn-glycerol. Phosphatidate + H2O <=> 1,2-Diacyl-sn-glycerol + Orthophosphate (R02239, EC 3.1.3.4). Catalysed by phosphatidate phosphatase LPIN: O6P43_006746, O6P43_010369, O6P43_016077, O6P43_018917.
Step 4: 1,2-Diacyl-sn-glycerol <=> Triacylglycerol. Triacylglycerol + CoA <=> 1,2-Diacyl-sn-glycerol + Acyl-CoA (R02251, EC 2.3.1.20). Catalysed by diacylglycerol O-acyltransferase 1: O6P43_002732, O6P43_022430; diacylglycerol O-acyltransferase 2, plant: O6P43_024992, O6P43_033480; diacylglycerol O-acyltransferase 3, plant: O6P43_003753, O6P43_021949; diacylglycerol/phytol O-acyltransferase: O6P43_006080, O6P43_007588.

## Lipoic acid biosynthesis, plants and bacteria, octanoyl-ACP => dihydrolipoyl-E2/H (module M00881, complete in this genome)
Step 1: Octanoyl-[acp] <=> [Lipoyl-carrier protein E2]-N6-octanoyl-L-lysine. Octanoyl-[acp] + Lipoyl-carrier protein E2 <=> [Lipoyl-carrier protein E2]-N6-octanoyl-L-lysine + Acyl-carrier protein (R12427, EC 2.3.1.181). Catalysed by lipoyl(octanoyl) transferase: O6P43_016121, O6P43_018860.
Step 2: [Lipoyl-carrier protein E2]-N6-octanoyl-L-lysine <=> Enzyme N6-(dihydrolipoyl)lysine. [Lipoyl-carrier protein E2]-N6-octanoyl-L-lysine + [Fe-S] cluster scaffold protein carrying a [4Fe-4S]2+ cluster + 2 S-Adenosyl-L-methionine + 2 Reduced [2Fe-2S] ferredoxin + 8 H+ <=> Enzyme N6-(dihydrolipoyl)lysine + [Fe-S] cluster scaffold protein + 2 Hydrogen sulfide + 4 Fe2+ + 2 L-Methionine + 2 5'-Deoxyadenosine + 2 Oxidized [2Fe-2S] ferredoxin (R12423, EC 2.8.1.8). Catalysed by lipoyl synthase: O6P43_000682, O6P43_026199, O6P43_032245.
Step 3: From the substrate of step 1: Octanoyl-[acp] <=> [Glycine cleavage system H]-N6-octanoyl-L-lysine. Octanoyl-[acp] + Glycine cleavage system H <=> [Glycine cleavage system H]-N6-octanoyl-L-lysine + Acyl-carrier protein (R12428, EC 2.3.1.181). Catalysed by lipoyl(octanoyl) transferase: O6P43_016121, O6P43_018860.
Step 4: [Glycine cleavage system H]-N6-octanoyl-L-lysine <=> Dihydrolipoylprotein. [Glycine cleavage system H]-N6-octanoyl-L-lysine + [Fe-S] cluster scaffold protein carrying a [4Fe-4S]2+ cluster + 2 S-Adenosyl-L-methionine + 2 Reduced [2Fe-2S] ferredoxin + 8 H+ <=> Dihydrolipoylprotein + [Fe-S] cluster scaffold protein + 2 Hydrogen sulfide + 4 Fe2+ + 2 L-Methionine + 2 5'-Deoxyadenosine + 2 Oxidized [2Fe-2S] ferredoxin (R12424, EC 2.8.1.8). Catalysed by lipoyl synthase: O6P43_000682, O6P43_026199, O6P43_032245.

## UDP-GlcNAc biosynthesis, eukaryotes, Fru-6P => UDP-GlcNAc (module M00892, complete in this genome)
Step 1: D-Fructose 6-phosphate <=> D-Glucosamine 6-phosphate. L-Glutamine + D-Fructose 6-phosphate <=> L-Glutamate + D-Glucosamine 6-phosphate (R00768, EC 2.6.1.16). Catalysed by glutamine---fructose-6-phosphate transaminase (isomerizing): O6P43_014623, O6P43_020881.
Step 2: D-Glucosamine 6-phosphate <=> N-Acetyl-D-glucosamine 6-phosphate. Acetyl-CoA + D-Glucosamine 6-phosphate <=> CoA + N-Acetyl-D-glucosamine 6-phosphate (R02058, EC 2.3.1.4). Catalysed by glucosamine-phosphate N-acetyltransferase: O6P43_005944.
Step 3: N-Acetyl-D-glucosamine 6-phosphate <=> N-Acetyl-alpha-D-glucosamine 1-phosphate (R08193, EC 5.4.2.3). Catalysed by phosphoacetylglucosamine mutase: O6P43_034002.
Step 4: N-Acetyl-alpha-D-glucosamine 1-phosphate <=> UDP-N-acetyl-alpha-D-glucosamine. UTP + N-Acetyl-alpha-D-glucosamine 1-phosphate <=> Diphosphate + UDP-N-acetyl-alpha-D-glucosamine (R00416, EC 2.7.7.23). Catalysed by UDP-N-acetylglucosamine/UDP-N-acetylgalactosamine diphosphorylase: O6P43_013418.

## Phenylalanine biosynthesis, chorismate => arogenate => phenylalanine (module M00910, complete in this genome)
Step 1: Chorismate <=> Prephenate (R01715, EC 5.4.99.5). Catalysed by chorismate mutase: O6P43_004439, O6P43_009119, O6P43_015764, O6P43_019217, O6P43_025516, O6P43_032952.
Step 2: Prephenate <=> L-Arogenate. Oxaloacetate + L-Arogenate <=> L-Aspartate + Prephenate (R01731, EC 2.6.1.78). Catalysed by bifunctional aspartate aminotransferase and glutamate/aspartate-prephenate aminotransferase: O6P43_023239, O6P43_030440. Alternatively: L-Arogenate + 2-Oxoglutarate <=> Prephenate + L-Glutamate (R07276, EC 2.6.1.79). Catalysed by bifunctional aspartate aminotransferase and glutamate/aspartate-prephenate aminotransferase: O6P43_023239, O6P43_030440.
Step 3: L-Arogenate <=> L-Phenylalanine. L-Arogenate <=> L-Phenylalanine + H2O + CO2 (R00691, EC 4.2.1.51, 4.2.1.91). Catalysed by arogenate/prephenate dehydratase: O6P43_000285, O6P43_000427, O6P43_011927, O6P43_023589, O6P43_028484, O6P43_031251.

## Proline metabolism (module M00972, complete in this genome)
Step 1: L-Ornithine <=> L-Glutamate 5-semialdehyde. L-Ornithine + 2-Oxoglutarate <=> L-Glutamate 5-semialdehyde + L-Glutamate (R00667, EC 2.6.1.13). Catalysed by ornithine--oxo-acid transaminase: O6P43_012994, O6P43_032141.
Step 2: L-Glutamate 5-semialdehyde <=> (S)-1-Pyrroline-5-carboxylate. L-Glutamate 5-semialdehyde <=> (S)-1-Pyrroline-5-carboxylate + H2O (R03314). Non-enzymatic.
Step 3: (S)-1-Pyrroline-5-carboxylate <=> L-Proline. L-Proline + NAD+ <=> (S)-1-Pyrroline-5-carboxylate + NADH + H+ (R01248, EC 1.5.1.2). Catalysed by pyrroline-5-carboxylate reductase: O6P43_006412, O6P43_010084. Alternatively: L-Proline + NADP+ <=> (S)-1-Pyrroline-5-carboxylate + NADPH + H+ (R01251, EC 1.5.1.2). Catalysed by pyrroline-5-carboxylate reductase: O6P43_006412, O6P43_010084.
Step 4: L-Proline <=> (S)-1-Pyrroline-5-carboxylate. L-Proline + Quinone <=> (S)-1-Pyrroline-5-carboxylate + Hydroquinone (R01253, EC 1.5.5.2). Catalysed by proline dehydrogenase: O6P43_004329, O6P43_009238.

## Thiamine salvage pathway, HMP/HET => TMP (module M00899, complete in this genome)
Step 1: 5-(2-Hydroxyethyl)-4-methylthiazole <=> 4-Methyl-5-(2-phosphooxyethyl)thiazole. ATP + 5-(2-Hydroxyethyl)-4-methylthiazole <=> ADP + 4-Methyl-5-(2-phosphooxyethyl)thiazole (R04448, EC 2.7.1.50). Catalysed by hydroxyethylthiazole kinase: O6P43_003081.
Step 2: New starting compound: 4-Amino-5-hydroxymethyl-2-methylpyrimidine <=> 4-Amino-2-methyl-5-(phosphooxymethyl)pyrimidine. ATP + 4-Amino-5-hydroxymethyl-2-methylpyrimidine <=> ADP + 4-Amino-2-methyl-5-(phosphooxymethyl)pyrimidine (R03471, EC 2.7.1.49). Catalysed by hydroxymethylpyrimidine kinase / phosphomethylpyrimidine kinase / thiamine-phosphate diphosphorylase: O6P43_012210.
Step 3: 4-Amino-2-methyl-5-(phosphooxymethyl)pyrimidine <=> 4-Amino-5-hydroxymethyl-2-methylpyrimidine diphosphate. Reaction R04509 (O6P43_012210), as in step 4 of module M00897.
Step 4: 4-Amino-5-hydroxymethyl-2-methylpyrimidine diphosphate + 4-Methyl-5-(2-phosphooxyethyl)thiazole <=> Thiamin monophosphate. 4-Amino-5-hydroxymethyl-2-methylpyrimidine diphosphate + 4-Methyl-5-(2-phosphooxyethyl)thiazole <=> Diphosphate + Thiamin monophosphate (R03223, EC 2.5.1.3). Catalysed by hydroxymethylpyrimidine kinase / phosphomethylpyrimidine kinase / thiamine-phosphate diphosphorylase: O6P43_012210.

## Lutein biosynthesis, plants, lycopene => lutein (module M01040, complete in this genome)
Step 1: Lycopene <=> delta-Carotene (R06963, EC 5.5.1.18). Catalysed by lycopene epsilon-cyclase: O6P43_002724.
Step 2: delta-Carotene <=> alpha-Carotene (R06962, EC 5.5.1.19). Catalysed by lycopene beta-cyclase: O6P43_006415, O6P43_006431.
Step 3: alpha-Carotene <=> Zeinoxanthin. alpha-Carotene + 2 Reduced ferredoxin + H+ + Oxygen <=> Zeinoxanthin + 2 Oxidized ferredoxin + H2O (R07530, EC 1.14.15.24, 1.14.-.-). Catalysed by beta-carotene 3-hydroxylase: O6P43_004263, O6P43_008160, O6P43_008161, O6P43_024146; beta-ring hydroxylase: O6P43_007733.
Step 4: Zeinoxanthin <=> Lutein. Zeinoxanthin + [Reduced NADPH---hemoprotein reductase] + Oxygen <=> Lutein + [Oxidized NADPH---hemoprotein reductase] + H2O (R07531, EC 1.14.14.158). Catalysed by carotenoid epsilon hydroxylase: O6P43_006591.

## Xanthophyll cycle (module M01046, complete in this genome)
Step 1: Violaxanthin <=> Antheraxanthin. Violaxanthin + Ascorbate <=> Antheraxanthin + Dehydroascorbate + H2O (R07178, EC 1.23.5.1). Catalysed by violaxanthin de-epoxidase: O6P43_007717.
Step 2: Antheraxanthin <=> Zeaxanthin. Antheraxanthin + Ascorbate <=> Zeaxanthin + Dehydroascorbate + H2O (R07179, EC 1.23.5.1). Catalysed by violaxanthin de-epoxidase: O6P43_007717.
Step 3: Zeaxanthin <=> Antheraxanthin. Zeaxanthin + 2 Reduced ferredoxin + 2 H+ + Oxygen <=> Antheraxanthin + 2 Oxidized ferredoxin + H2O (R06946, EC 1.14.15.21). Catalysed by zeaxanthin epoxidase: O6P43_024630, O6P43_033823.
Step 4: Antheraxanthin <=> Violaxanthin. Antheraxanthin + 2 Reduced ferredoxin + 2 H+ + Oxygen <=> Violaxanthin + 2 Oxidized ferredoxin + H2O (R06947, EC 1.14.15.21). Catalysed by zeaxanthin epoxidase: O6P43_024630, O6P43_033823.

## Zeaxanthin biosynthesis, lycopene => beta-carotene => zeaxanthin (module M01045, complete in this genome)
Step 1: Lycopene <=> gamma-Carotene (R05341, EC 5.5.1.19). Catalysed by lycopene beta-cyclase: O6P43_006415, O6P43_006431.
Step 2: gamma-Carotene <=> beta-Carotene (R03824, EC 5.5.1.19). Catalysed by lycopene beta-cyclase: O6P43_006415, O6P43_006431.
Step 3: beta-Carotene => beta-Cryptoxanthin. beta-Carotene + 2 Reduced ferredoxin + H+ + Oxygen <=> beta-Cryptoxanthin + 2 Oxidized ferredoxin + H2O (R07558, EC 1.14.15.24, 1.14.-.-). Catalysed by beta-carotene 3-hydroxylase: O6P43_004263, O6P43_008160, O6P43_008161, O6P43_024146; beta-ring hydroxylase: O6P43_007733.
Step 4: beta-Cryptoxanthin => Zeaxanthin. beta-Cryptoxanthin + 2 Reduced ferredoxin + H+ + Oxygen <=> Zeaxanthin + 2 Oxidized ferredoxin + H2O (R07559, EC 1.14.15.24, 1.14.-.-). Catalysed by beta-carotene 3-hydroxylase: O6P43_004263, O6P43_008160, O6P43_008161, O6P43_024146; beta-ring hydroxylase: O6P43_007733.

## Serine biosynthesis, glycerate-3P => serine (module M00020, complete in this genome)
Step 1: 3-Phospho-D-glycerate <=> 3-Phosphonooxypyruvate. 3-Phospho-D-glycerate + NAD+ <=> 3-Phosphonooxypyruvate + NADH + H+ (R01513, EC 1.1.1.95). Catalysed by D-3-phosphoglycerate dehydrogenase / 2-oxoglutarate reductase: O6P43_011766, O6P43_017897, O6P43_018965, O6P43_027982, O6P43_031067.
Step 2: 3-Phosphonooxypyruvate <=> O-Phospho-L-serine. O-Phospho-L-serine + 2-Oxoglutarate <=> 3-Phosphonooxypyruvate + L-Glutamate (R04173, EC 2.6.1.52). Catalysed by phosphoserine aminotransferase: O6P43_024947, O6P43_033529.
Step 3: O-Phospho-L-serine <=> L-Serine. O-Phospho-L-serine + H2O <=> L-Serine + Orthophosphate (R00582, EC 3.1.3.3). Catalysed by phosphoserine phosphatase: O6P43_022910.

## GABA (gamma-Aminobutyrate) shunt (module M00027, complete in this genome)
Step 1: L-Glutamate <=> 4-Aminobutanoate. L-Glutamate <=> 4-Aminobutanoate + CO2 (R00261, EC 4.1.1.15). Catalysed by glutamate decarboxylase: O6P43_005261, O6P43_014246, O6P43_020543, O6P43_024482, O6P43_033974.
Step 2: 4-Aminobutanoate <=> Succinate semialdehyde. 4-Aminobutanoate + Pyruvate <=> Succinate semialdehyde + L-Alanine (R10178, EC 2.6.1.96). Catalysed by 4-aminobutyrate---pyruvate transaminase: O6P43_013773, O6P43_021103.
Step 3: Succinate semialdehyde <=> Succinate. Succinate semialdehyde + NAD+ + H2O <=> Succinate + NADH + H+ (R00713, EC 1.2.1.24). Catalysed by succinate-semialdehyde dehydrogenase, mitochondrial: O6P43_001263, O6P43_029407.

## Ethylene biosynthesis, methionine => ethylene (module M00368, complete in this genome)
Step 1: L-Methionine <=> S-Adenosyl-L-methionine. Reaction R00177 (O6P43_003736, O6P43_006624, O6P43_007313, O6P43_010252, O6P43_010912, O6P43_021927), as in step 1 of module M00034.
Step 2: S-Adenosyl-L-methionine <=> 1-Aminocyclopropane-1-carboxylate. S-Adenosyl-L-methionine <=> 1-Aminocyclopropane-1-carboxylate + 5'-Methylthioadenosine (R00179, EC 4.4.1.14). Catalysed by 1-aminocyclopropane-1-carboxylate synthase: O6P43_003921, O6P43_007825, O6P43_015946, O6P43_024508, O6P43_033944; 1-aminocyclopropane-1-carboxylate synthase 1/2/6: O6P43_017678, O6P43_024135, O6P43_024141, O6P43_027277, O6P43_034277.
Step 3: 1-Aminocyclopropane-1-carboxylate <=> Ethylene. 1-Aminocyclopropane-1-carboxylate + Ascorbate + Oxygen <=> Ethylene + Cyanide ion + Dehydroascorbate + CO2 + 2 H2O (R07214, EC 1.14.17.4). Catalysed by aminocyclopropanecarboxylate oxidase: O6P43_003907, O6P43_011970, O6P43_014549, O6P43_015133, O6P43_019788, O6P43_020790, O6P43_020792, O6P43_031295.

## C10-C20 isoprenoid biosynthesis, bacteria (module M00364, complete in this genome)
Step 1: Dimethylallyl diphosphate + Isopentenyl diphosphate <=> Geranyl diphosphate. Dimethylallyl diphosphate + Isopentenyl diphosphate <=> Diphosphate + Geranyl diphosphate (R01658, EC 2.5.1.1). Catalysed by farnesyl diphosphate synthase: O6P43_012059, O6P43_031394; geranylgeranyl diphosphate synthase, type II: O6P43_011416, O6P43_013709, O6P43_014300, O6P43_024725, O6P43_033749; geranyl diphosphate synthase: O6P43_001053, O6P43_029192.
Step 2: Geranyl diphosphate + Isopentenyl diphosphate <=> trans,trans-Farnesyl diphosphate. Geranyl diphosphate + Isopentenyl diphosphate <=> Diphosphate + trans,trans-Farnesyl diphosphate (R02003, EC 2.5.1.10). Catalysed by farnesyl diphosphate synthase: O6P43_012059, O6P43_031394; geranylgeranyl diphosphate synthase, type II: O6P43_011416, O6P43_013709, O6P43_014300, O6P43_024725, O6P43_033749.
Step 3: trans,trans-Farnesyl diphosphate + Isopentenyl diphosphate <=> Geranylgeranyl diphosphate. trans,trans-Farnesyl diphosphate + Isopentenyl diphosphate <=> Diphosphate + Geranylgeranyl diphosphate (R02061, EC 2.5.1.29). Catalysed by geranylgeranyl diphosphate synthase, type II: O6P43_011416, O6P43_013709, O6P43_014300, O6P43_024725, O6P43_033749.
